One subsystem of AGORA2 Acinetobacter radioresistens DSM 6976, a genome-scale metabolic model of Acinetobacter radioresistens DSM 6976, version 2.01: 6 reactions and 1 gene.

reaction | equation | compartment | EC | gene rule | PMID
Chloramphenicol Microbiota nitroreduction | Chloramphenicol + H+ + NADPH ⇌ H2O + NADP+ + Nitrosochloramphenicol | cytosol | - | 981334.4.1611.peg | -
Cytochrome Cbb3 oxidase (Ubiquinol), periplasmatic | 4 H+ [cytosol] + 0.5 O2 [cytosol] + Ubiquinol-8 [cytosol] → H2O [cytosol] + 4 H+ [periplasm] + Ubiquinone-8 [cytosol] | several | - | - | -
Clonazepam Microbiota nitroreduction | Clonazepam + 3 H+ + 3 NADPH ⇌ 7-Aminoclonazepam + 2 H2O + 3 NADP+ | cytosol | - | 981334.4.1611.peg | -
H+/K+ Gastric/Non-Gastric P-ATPase And ABC ATPase, periplasmatic | ATP [cytosol] + H2O [cytosol] + potassium [periplasm] → ADP [cytosol] + H+ [periplasm] + potassium [cytosol] + phosphate [cytosol] | several | 3.6.3.10, 3.6.3.12 | - | -
Nitrazepam Microbiota nitroreduction | 3 H+ + 3 NADPH + Nitrazepam, Benzalin, Neozepam ⇌ 7-Amino Nitrozepam + 2 H2O + 3 NADP+ | cytosol | - | 981334.4.1611.peg | -
NAD(P) transhydrogenase, periplasmatic | 2 H+ [periplasm] + NADH [cytosol] + NADP+ [cytosol] → 2 H+ [cytosol] + NAD+ [cytosol] + NADPH [cytosol] | several | 1.6.1.1 | - | -

Subsystem: Drug metabolism